beta-Alanine metabolism - Flavobacterium sp. WV_118_3
KEGG pathway flr00410
Organism: Flavobacterium sp. WV_118_3 (Prokaryotes > Bacteria > Bacteroidota > Flavobacterium)
Projected from a reference pathway through KEGG orthologs, so not all of it need apply to this organism.
Only part of this genome's gene assignments is listed here.
Class: Metabolism > Metabolism of other amino acids

## Reactions
  beta-Alanine => Pantothenate. ATP + (R)-Pantoate + beta-Alanine <=> AMP + Diphosphate + Pantothenate (R02473, EC 6.3.2.1). Catalysed by pantoate--beta-alanine ligase: panC (ABFU83_16060).
  L-Aspartate => beta-Alanine. L-Aspartate <=> beta-Alanine + CO2 (R00489, EC 4.1.1.11). Catalysed by aspartate 1-decarboxylase: panD (ABFU83_16055).
